Pathway: Microbial metabolism in diverse environments - Loktanella salsilacus (part 2 of 2)
KEGG pathway lsal01120
Organism: Loktanella salsilacus (Prokaryotes > Bacteria > Alphaproteobacteria > Loktanella)
Genes are placed on KEGG's reference pathway by orthology. The organism may not use every step.

[Further reactions]
* Pyruvate <=> Phosphoenolpyruvate. ATP + Pyruvate <=> ADP + Phosphoenolpyruvate (R00200, EC 2.7.1.40). Catalysed by pyruvate kinase: pyk (KBK07_15430).
* Pyruvate <=> Acetyl-CoA. Pyruvate + CoA + NAD+ <=> Acetyl-CoA + CO2 + NADH + H+ (R00209, EC 1.2.1.104). Catalysed by pyruvate dehydrogenase E1 component subunit alpha: pdhA (KBK07_08400); pyruvate dehydrogenase E1 component subunit beta: KBK07_08405; pyruvate dehydrogenase E1 component: KBK07_16960; dihydrolipoyl dehydrogenase: lpdA (KBK07_01360), lpdA (KBK07_05700); pyruvate dehydrogenase E2 component (dihydrolipoyllysine-residue acetyltransferase): KBK07_08410.
* Succinate semialdehyde <=> Succinate. Succinate semialdehyde + NAD+ + H2O <=> Succinate + NADH + H+ (R00713, EC 1.2.1.16). Catalysed by succinate-semialdehyde dehydrogenase / glutarate-semialdehyde dehydrogenase: KBK07_14090, KBK07_18540.
* Succinate semialdehyde <=> Succinate. Succinate semialdehyde + NADP+ + H2O <=> Succinate + NADPH + H+ (R00714, EC 1.2.1.16, 1.2.1.79). Catalysed by succinate-semialdehyde dehydrogenase / glutarate-semialdehyde dehydrogenase: KBK07_14090, KBK07_18540.
* (S)-3-Hydroxybutanoyl-CoA <=> Acetoacetyl-CoA. (S)-3-Hydroxybutanoyl-CoA + NADP+ <=> Acetoacetyl-CoA + NADPH + H+ (R01976, EC 1.1.1.157). Catalysed by 3-hydroxybutyryl-CoA dehydrogenase: KBK07_00750.
* L-Glutamate <=> L-Glutamine. 2 L-Glutamate + NADP+ <=> L-Glutamine + 2-Oxoglutarate + NADPH + H+ (R00114, EC 1.4.1.13). Catalysed by glutamate synthase (NADPH) large chain: gltB; glutamate synthase (NADPH) small chain: KBK07_14875.
* L-Glutamate <=> 2-Oxoglutarate. L-Glutamate + NAD+ + H2O <=> 2-Oxoglutarate + Ammonia + NADH + H+ (R00243, EC 1.4.1.3). Catalysed by glutamate dehydrogenase (NAD(P)+): KBK07_04545.
* 2-Oxoglutarate <=> Succinyl-CoA. 2-Oxoglutarate + CoA + NAD+ <=> Succinyl-CoA + CO2 + NADH + H+ (R08549, EC 1.2.1.105). Catalysed by 2-oxoglutarate dehydrogenase E1 component: KBK07_01375; dihydrolipoyl dehydrogenase: lpdA; 2-oxoglutarate dehydrogenase E2 component (dihydrolipoamide succinyltransferase): odhB (KBK07_01370).
* L-Glutamate <=> 4-Aminobutanoate. L-Glutamate <=> 4-Aminobutanoate + CO2 (R00261, EC 4.1.1.15). Catalysed by glutamate decarboxylase: KBK07_05445.
* 4-Aminobutanoate <=> Succinate semialdehyde. 4-Aminobutanoate + 2-Oxoglutarate <=> Succinate semialdehyde + L-Glutamate (R01648, EC 2.6.1.19). Catalysed by 4-aminobutyrate aminotransferase / (S)-3-amino-2-methylpropionate transaminase / 5-aminovalerate transaminase: gabT.
* L-Glutamate <=> L-Glutamyl-tRNA(Glu). tRNA(Glu) + L-Glutamate + ATP <=> L-Glutamyl-tRNA(Glu) + Diphosphate + AMP (R05578, EC 6.1.1.17). Catalysed by glutamyl-tRNA synthetase: KBK07_05890, KBK07_11585.
* 5-Aminolevulinate <=> Porphobilinogen. 2 5-Aminolevulinate <=> Porphobilinogen + 2 H2O (R00036, EC 4.2.1.24). Catalysed by porphobilinogen synthase: hemB (KBK07_07930).
* Porphobilinogen <=> Hydroxymethylbilane. 4 Porphobilinogen + H2O <=> Hydroxymethylbilane + 4 Ammonia (R00084, EC 2.5.1.61). Catalysed by hydroxymethylbilane synthase: hemC (KBK07_02815).
* Hydroxymethylbilane <=> Uroporphyrinogen III. Hydroxymethylbilane <=> Uroporphyrinogen III + H2O (R03165, EC 4.2.1.75). Catalysed by uroporphyrinogen-III synthase: KBK07_15375.
* Uroporphyrinogen III <=> Precorrin 2. 2 S-Adenosyl-L-methionine + Uroporphyrinogen III <=> 2 S-Adenosyl-L-homocysteine + Precorrin 2 (R03194, EC 2.1.1.107). Catalysed by uroporphyrin-III C-methyltransferase / precorrin-2 dehydrogenase / sirohydrochlorin ferrochelatase: cobA (KBK07_05260), cobA (KBK07_05500); uroporphyrin-III C-methyltransferase: cobA (KBK07_06540).
* Precorrin 2 <=> Sirohydrochlorin. Precorrin 2 + NAD+ <=> Sirohydrochlorin + NADH + H+ (R03947, EC 1.3.1.76). Catalysed by uroporphyrin-III C-methyltransferase / precorrin-2 dehydrogenase / sirohydrochlorin ferrochelatase: cobA.
* 3-Phospho-D-glycerate <=> 3-Phosphonooxypyruvate. 3-Phospho-D-glycerate + NAD+ <=> 3-Phosphonooxypyruvate + NADH + H+ (R01513, EC 1.1.1.95). Catalysed by D-3-phosphoglycerate dehydrogenase / 2-oxoglutarate reductase: KBK07_14755.
* D-Ribose 5-phosphate <=> 5-Phospho-alpha-D-ribose 1-diphosphate. ATP + D-Ribose 5-phosphate <=> AMP + 5-Phospho-alpha-D-ribose 1-diphosphate (R01049, EC 2.7.6.1). Catalysed by ribose-phosphate pyrophosphokinase: KBK07_01685.
* D-Lysine <=> 6-Amino-2-oxohexanoate. D-Lysine + 2-Oxo acid <=> 6-Amino-2-oxohexanoate + D-Amino acid (R02851, EC 2.6.1.21). Catalysed by D-alanine transaminase: KBK07_11885.
* L-Serine <=> O-Acetyl-L-serine. L-Serine + Acetyl-CoA <=> O-Acetyl-L-serine + CoA (R00586, EC 2.3.1.30). Catalysed by serine O-acetyltransferase: cysE (KBK07_08420).
* Hydrogen sulfide + O-Acetyl-L-serine <=> Acetate + L-Cysteine. O-Acetyl-L-serine + Hydrogen sulfide <=> L-Cysteine + Acetate (R00897, EC 2.5.1.47). Catalysed by cysteine synthase: KBK07_06975.
* L-Serine <=> 5,10-Methylenetetrahydromethanopterin. L-Serine + 5,6,7,8-Tetrahydromethanopterin <=> 5,10-Methylenetetrahydromethanopterin + Glycine + H2O (R09099, EC 2.1.2.1). Catalysed by glycine hydroxymethyltransferase: KBK07_10755.
* 2-Phospho-D-glycerate <=> 3-Phospho-D-glycerate (R01518, EC 5.4.2.12). Catalysed by 2,3-bisphosphoglycerate-independent phosphoglycerate mutase: KBK07_15645.
* alpha-D-Glucose 6-phosphate <=> beta-D-Fructose 6-phosphate (R02740, EC 5.3.1.9). Catalysed by glucose-6-phosphate isomerase: pgi.
* Homogentisate <=> 4-Maleylacetoacetate. Homogentisate + Oxygen <=> 4-Maleylacetoacetate (R02519, EC 1.13.11.5). Catalysed by homogentisate 1,2-dioxygenase: hmgA (KBK07_16985).
* 4-Maleylacetoacetate <=> 4-Fumarylacetoacetate (R03181, EC 5.2.1.2). Catalysed by maleylacetoacetate isomerase: maiA (KBK07_16975).
* 3-Fumarylpyruvate <=> Fumarate + Pyruvate. 3-Fumarylpyruvate + H2O <=> Fumarate + Pyruvate (R01085, EC 3.7.1.20). Catalysed by fumarylpyruvate hydrolase: KBK07_09275.
* 3,4-Dihydroxybenzoate <=> 3-Carboxy-cis,cis-muconate. 3,4-Dihydroxybenzoate + Oxygen <=> 3-Carboxy-cis,cis-muconate (R01631, EC 1.13.11.3). Catalysed by protocatechuate 3,4-dioxygenase, alpha subunit: pcaG (KBK07_18670); protocatechuate 3,4-dioxygenase, beta subunit: pcaH (KBK07_18665).
* Formate <=> CO2. Formate + NAD+ <=> H+ + CO2 + NADH (R00519, EC 1.17.1.9). Catalysed by formate dehydrogenase major subunit: fdhF (KBK07_00220), KBK07_06375; formate dehydrogenase iron-sulfur subunit: fdh3B (KBK07_06370), fdh3B (KBK07_18455); formate dehydrogenase subunit gamma: KBK07_06365, KBK07_18450; formate dehydrogenase beta subunit: KBK07_10300.
* 4-Hydroxybenzoate <=> 3,4-Dihydroxybenzoate. 4-Hydroxybenzoate + Oxygen + NADPH + H+ <=> 3,4-Dihydroxybenzoate + NADP+ + H2O (R01298, EC 1.14.13.2). Catalysed by p-hydroxybenzoate 3-monooxygenase: pobA (KBK07_18655).
* 2,3-Dihydroxytoluene <=> 2-Hydroxy-6-keto-2,4-heptadienoate. 2,3-Dihydroxytoluene + Oxygen <=> 2-Hydroxy-6-keto-2,4-heptadienoate (R04089, EC 1.13.11.2). Catalysed by catechol 2,3-dioxygenase: KBK07_01570.
* S-(Hydroxymethyl)glutathione <=> S-Formylglutathione. S-(Hydroxymethyl)glutathione + NAD+ <=> S-Formylglutathione + NADH + H+ (R06983, EC 1.1.1.284). Catalysed by S-(hydroxymethyl)glutathione dehydrogenase / alcohol dehydrogenase: KBK07_11830.
* S-Formylglutathione <=> Formate. S-Formylglutathione + H2O <=> Formate + Glutathione (R00527, EC 3.1.2.12). Catalysed by S-formylglutathione hydrolase: fghA (KBK07_12125).
* Coenzyme F420 <=> Reduced coenzyme F420. Coenzyme F420 + Hydrogen <=> Reduced coenzyme F420 (R03025, EC 1.12.98.1). Catalysed by coenzyme F420 hydrogenase subunit beta: KBK07_16370.
* D-Gluconic acid <=> 6-Phospho-D-gluconate. ATP + D-Gluconic acid <=> ADP + 6-Phospho-D-gluconate (R01737, EC 2.7.1.12). Catalysed by gluconokinase: KBK07_12785.
* 2-Dehydro-3-deoxy-D-gluconate <=> (4S)-4,6-Dihydroxy-2,5-dioxohexanoate. 2-Dehydro-3-deoxy-D-gluconate + NAD+ <=> (4S)-4,6-Dihydroxy-2,5-dioxohexanoate + NADH + H+ (R01542, EC 1.1.1.127). Catalysed by 2-dehydro-3-deoxy-D-gluconate 5-dehydrogenase: kduD (KBK07_13760).
* L-Aspartate 4-semialdehyde <=> (2S,4S)-4-Hydroxy-2,3,4,5-tetrahydrodipicolinate. L-Aspartate 4-semialdehyde + Pyruvate <=> (2S,4S)-4-Hydroxy-2,3,4,5-tetrahydrodipicolinate + H2O (R10147, EC 4.3.3.7). Catalysed by 4-hydroxy-tetrahydrodipicolinate synthase: KBK07_02485, KBK07_18045.
* 5-Hydroxyectoine <=> (2S,3S)-2-Acetamido-3-hydroxy-4-aminobutyrate. 5-Hydroxyectoine + H2O <=> (2S,3S)-2-Acetamido-3-hydroxy-4-aminobutyrate (R13638, EC 3.5.4.44). Catalysed by ectoine hydrolase: KBK07_07795.
* 3-Hydroxypimeloyl-CoA <=> 3-Oxopimeloyl-CoA. 3-Hydroxypimeloyl-CoA + NAD+ <=> 3-Oxopimeloyl-CoA + NADH + H+ (R05305, EC 1.1.1.35). Catalysed by 3-hydroxyacyl-CoA dehydrogenase / enoyl-CoA hydratase / 3-hydroxybutyryl-CoA epimerase: KBK07_10665; 3-hydroxyacyl-CoA dehydrogenase: KBK07_09515.
* Xanthine <=> Urate. Xanthine + NAD+ + H2O <=> Urate + NADH + H+ (R02103, EC 1.17.1.4). Catalysed by xanthine dehydrogenase YagR molybdenum-binding subunit: KBK07_18430; xanthine dehydrogenase YagS FAD-binding subunit: KBK07_18435; xanthine dehydrogenase small subunit: KBK07_02015; xanthine dehydrogenase large subunit: xdhB (KBK07_02010); xanthine dehydrogenase YagT iron-sulfur-binding subunit: KBK07_18440.
* 5-Hydroxyisourate <=> 5-Hydroxy-2-oxo-4-ureido-2,5-dihydro-1H-imidazole-5-carboxylate. 5-Hydroxyisourate + H2O <=> 5-Hydroxy-2-oxo-4-ureido-2,5-dihydro-1H-imidazole-5-carboxylate (R06601, EC 3.5.2.17). Catalysed by 5-hydroxyisourate hydrolase: uraH (KBK07_02830).
* (S)-Allantoin <=> Allantoate. (S)-Allantoin + H2O <=> Allantoate (R02425, EC 3.5.2.5). Catalysed by allantoinase: puuE (KBK07_15585).
* Urea <=> HCO3- + Ammonia. Urea + 2 H2O <=> HCO3- + 2 Ammonia (R13420, EC 3.5.1.5). Catalysed by urease subunit alpha: ureC (KBK07_14320); urease subunit beta: KBK07_14310; urease subunit gamma: KBK07_14305.
* Ammonia <=> L-Glutamine. ATP + L-Glutamate + Ammonia <=> ADP + Orthophosphate + L-Glutamine (R00253, EC 6.3.1.2). Catalysed by glutamine synthetase: KBK07_03845, glnA (KBK07_08620), KBK07_18575.
* (S)-Ureidoglycine <=> (S)-Ureidoglycolate. (S)-Ureidoglycine + H2O <=> (S)-Ureidoglycolate + Ammonia (R05554, EC 3.5.3.26). Catalysed by (S)-ureidoglycine aminohydrolase: KBK07_15575.
* (S)-Allantoin <=> (R)(-)-Allantoin (R03925, EC 5.1.99.3). Catalysed by allantoin racemase: KBK07_12760.
* Acrylic acid <=> Acrylamide. Acrylic acid + Ammonia <=> Acrylamide + H2O (R05551, EC 3.5.1.4). Catalysed by amidase: KBK07_04265, KBK07_05650.
* 3'-Phosphoadenylyl sulfate <=> Adenylyl sulfate. 3'-Phosphoadenylyl sulfate + H2O <=> Adenylyl sulfate + Orthophosphate (R00508, EC 3.1.3.7). Catalysed by 3'(2'), 5'-bisphosphate nucleotidase: cysQ (KBK07_14975).
* Sulfite <=> Sulfate. Sulfite + Quinone + H2O <=> Sulfate + Hydroquinone (R11487, EC 1.8.5.6). Catalysed by sulfite dehydrogenase (quinone) subunit SoeA: KBK07_02905; sulfite dehydrogenase (quinone) subunit SoeB: KBK07_02900; sulfite dehydrogenase (quinone) subunit SoeC: KBK07_02895.
* O-Succinyl-L-homoserine + Hydrogen sulfide <=> L-Homocysteine + Succinate (R01288, EC 2.5.1.48, 2.5.1.-). Catalysed by cystathionine gamma-synthase: KBK07_07755; O-succinylhomoserine sulfhydrylase: metZ (KBK07_10260).
* Hydrogen sulfide <=> Polysulfide. n Hydrogen sulfide + n Quinone <=> Polysulfide + n Hydroquinone (R10152, EC 1.8.5.4). Catalysed by sulfide:quinone oxidoreductase: KBK07_13610.
* Methanethiol <=> Dimethyl sulfide. S-Adenosyl-L-methionine + Methanethiol <=> S-Adenosyl-L-homocysteine + Dimethyl sulfide (R11546, EC 2.1.1.334). Catalysed by methanethiol S-methyltransferase: KBK07_07160.
* Thiosulfate <=> Sulfite. Thiosulfate + Cyanide ion <=> Sulfite + Thiocyanate (R01931, EC 2.8.1.1). Catalysed by thiosulfate/3-mercaptopyruvate sulfurtransferase: sseA (KBK07_02460).
* Carbamoyl phosphate <=> Ammonia + CO2. ATP + Ammonia + HCO3- <=> ADP + Carbamoyl phosphate + H2O (R00150, EC 2.7.2.2). Catalysed by carbamate kinase: arcC (KBK07_18935).
* D-Glucose 1-phosphate <=> UDP-glucose. UTP + D-Glucose 1-phosphate <=> Diphosphate + UDP-glucose (R00289, EC 2.7.7.9). Catalysed by UTP--glucose-1-phosphate uridylyltransferase: KBK07_09630, galU (KBK07_14960).
* UDP-glucose <=> UDP-glucuronate. UDP-glucose + H2O + 2 NAD+ <=> UDP-glucuronate + 2 NADH + 2 H+ (R00286, EC 1.1.1.22). Catalysed by UDPglucose 6-dehydrogenase: KBK07_16440.
* O-Phospho-L-serine <=> L-Serine. O-Phospho-L-serine + H2O <=> L-Serine + Orthophosphate (R00582, EC 3.1.3.3). Catalysed by phosphoserine phosphatase: serB (KBK07_15760).
* Ethanol <=> Acetaldehyde. Ethanol + NAD+ <=> Acetaldehyde + NADH + H+ (R00754, EC 1.1.1.1). Catalysed by S-(hydroxymethyl)glutathione dehydrogenase / alcohol dehydrogenase: KBK07_11830.
* D-Fructose 1-phosphate <=> Glycerone phosphate. D-Fructose 1-phosphate <=> Glycerone phosphate + D-Glyceraldehyde (R02568, EC 4.1.2.13). Catalysed by fructose-bisphosphate aldolase, class I: KBK07_08390; fructose-bisphosphate aldolase, class II: KBK07_07075.
* alpha-D-Glucose <=> beta-D-Glucose (R01602, EC 5.1.3.3). Catalysed by aldose 1-epimerase: KBK07_02835.
* beta-D-Glucose <=> beta-D-Glucose 6-phosphate. ATP + beta-D-Glucose <=> ADP + beta-D-Glucose 6-phosphate (R01600, EC 2.7.1.2). Catalysed by glucokinase: KBK07_06265.
* alpha-D-Glucose <=> alpha-D-Glucose 6-phosphate. ATP + alpha-D-Glucose <=> ADP + alpha-D-Glucose 6-phosphate (R01786, EC 2.7.1.2). Catalysed by glucokinase: KBK07_06265.
* D-Glucose 1-phosphate <=> alpha-D-Glucose 6-phosphate (R00959, EC 5.4.2.2). Catalysed by phosphoglucomutase: KBK07_13320.
* myo-Inositol <=> 2,4,6/3,5-Pentahydroxycyclohexanone. myo-Inositol + NAD+ <=> 2,4,6/3,5-Pentahydroxycyclohexanone + NADH + H+ (R01183, EC 1.1.1.18). Catalysed by myo-inositol 2-dehydrogenase / D-chiro-inositol 1-dehydrogenase: iolG (KBK07_07070), KBK07_09310.
* 2,4,6/3,5-Pentahydroxycyclohexanone <=> 3D-3,5/4-Trihydroxycyclohexane-1,2-dione. 2,4,6/3,5-Pentahydroxycyclohexanone <=> 3D-3,5/4-Trihydroxycyclohexane-1,2-dione + H2O (R02782, EC 4.2.1.44). Catalysed by inosose dehydratase: KBK07_07100.
* 3D-3,5/4-Trihydroxycyclohexane-1,2-dione <=> 5-Deoxy-D-glucuronate. 3D-3,5/4-Trihydroxycyclohexane-1,2-dione + H2O <=> 5-Deoxy-D-glucuronate (R08603, EC 3.7.1.22). Catalysed by 3D-(3,5/4)-trihydroxycyclohexane-1,2-dione acylhydrolase (decyclizing): iolD (KBK07_07090).
* 5-Deoxy-D-glucuronate <=> 2-Deoxy-5-keto-D-gluconic acid (R08503, EC 5.3.1.30). Catalysed by 5-deoxy-glucuronate isomerase: KBK07_07080.
* 2-Deoxy-5-keto-D-gluconic acid <=> 2-Deoxy-5-keto-D-gluconic acid 6-phosphate. 2-Deoxy-5-keto-D-gluconic acid + ATP <=> 2-Deoxy-5-keto-D-gluconic acid 6-phosphate + ADP (R05661, EC 2.7.1.92). Catalysed by 5-dehydro-2-deoxygluconokinase: iolC (KBK07_07085).
* D-Glucuronate <=> D-Fructuronate (R01482, EC 5.3.1.12). Catalysed by glucuronate isomerase: uxaC.
* Pyridoxamine <=> Pyridoxal. Pyridoxamine + H2O + Oxygen <=> Pyridoxal + Ammonia + Hydrogen peroxide (R01710, EC 1.4.3.5). Catalysed by pyridoxamine 5'-phosphate oxidase: pdxH (KBK07_05975), KBK07_14735.
* Pyridoxine <=> Pyridoxal. Pyridoxine + Oxygen <=> Pyridoxal + Hydrogen peroxide (R01711, EC 1.4.3.5). Catalysed by pyridoxamine 5'-phosphate oxidase: pdxH, KBK07_14735.
* O-Phospho-L-homoserine <=> L-Threonine. O-Phospho-L-homoserine + H2O <=> L-Threonine + Orthophosphate (R01466, EC 4.2.3.1). Catalysed by threonine synthase: KBK07_12905.
* L-Threonine <=> Glycine. L-Threonine <=> Glycine + Acetaldehyde (R00751, EC 4.1.2.48). Catalysed by threonine aldolase: KBK07_01700.
* L-Homoserine <=> L-Aspartate 4-semialdehyde. L-Homoserine + NAD+ <=> L-Aspartate 4-semialdehyde + NADH + H+ (R01773, EC 1.1.1.3). Catalysed by homoserine dehydrogenase: KBK07_04510.
* L-Homoserine <=> L-Aspartate 4-semialdehyde. L-Homoserine + NADP+ <=> L-Aspartate 4-semialdehyde + NADPH + H+ (R01775, EC 1.1.1.3). Catalysed by homoserine dehydrogenase: KBK07_04510.
* L-Homoserine <=> O-Succinyl-L-homoserine. Succinyl-CoA + L-Homoserine <=> CoA + O-Succinyl-L-homoserine (R01777, EC 2.3.1.46). Catalysed by homoserine O-succinyltransferase/O-acetyltransferase: KBK07_08050.
* 2-Dehydro-3-deoxy-L-rhamnonate <=> 2,4-Diketo-3-deoxy-L-fuconate. 2-Dehydro-3-deoxy-L-rhamnonate + NAD+ <=> 2,4-Diketo-3-deoxy-L-fuconate + NADH + H+ (R11339, EC 1.1.1.401). Catalysed by 2-dehydro-3-deoxy-L-rhamnonate dehydrogenase (NAD+): KBK07_18480.
* 2,4-Diketo-3-deoxy-L-fuconate <=> (S)-Lactate. 2,4-Diketo-3-deoxy-L-fuconate + H2O <=> (S)-Lactate + Pyruvate (R10691, EC 3.7.1.26). Catalysed by 2,4-didehydro-3-deoxy-L-rhamnonate hydrolase: KBK07_13465.
* D-Mannonate <=> D-Fructuronate. D-Mannonate + NAD+ <=> D-Fructuronate + NADH + H+ (R02454, EC 1.1.1.57). Catalysed by fructuronate reductase: KBK07_13755.
* (4R,7R)-4-Isopropenyl-7-methyl-2-oxo-oxepanone <=> (3R)-6-Hydroxy-3-isopropenyl-heptanoate. (4R,7R)-4-Isopropenyl-7-methyl-2-oxo-oxepanone + H2O <=> (3R)-6-Hydroxy-3-isopropenyl-heptanoate (R06390, EC 3.1.1.83). Catalysed by epsilon-lactone hydrolase: KBK07_13675, KBK07_13890.
* epsilon-Caprolactone <=> 6-Hydroxyhexanoic acid. epsilon-Caprolactone + H2O <=> 6-Hydroxyhexanoic acid (R03751, EC 3.1.1.83). Catalysed by epsilon-lactone hydrolase: KBK07_13675, KBK07_13890.
* 4-Hydroxyphenylacetate <=> 3,4-Dihydroxyphenylacetate. 4-Hydroxyphenylacetate + Oxygen + NADH + H+ <=> 3,4-Dihydroxyphenylacetate + NAD+ + H2O (R02698, EC 1.14.14.9). Catalysed by flavin reductase (NADH): KBK07_09975.
* N-Succinyl-LL-2,6-diaminoheptanedioate <=> LL-2,6-Diaminoheptanedioate. N-Succinyl-LL-2,6-diaminoheptanedioate + H2O <=> Succinate + LL-2,6-Diaminoheptanedioate (R02734, EC 3.5.1.18). Catalysed by succinyl-diaminopimelate desuccinylase: dapE (KBK07_15700).
* LL-2,6-Diaminoheptanedioate <=> meso-2,6-Diaminoheptanedioate (R02735, EC 5.1.1.7). Catalysed by diaminopimelate epimerase: KBK07_13815.
* meso-2,6-Diaminoheptanedioate <=> L-Lysine. meso-2,6-Diaminoheptanedioate <=> L-Lysine + CO2 (R00451, EC 4.1.1.20). Catalysed by diaminopimelate decarboxylase: lysA (KBK07_02410).
* 2-Carboxy-2,5-dihydro-5-oxofuran-2-acetate <=> 3-Carboxy-cis,cis-muconate (R03307, EC 5.5.1.2). Catalysed by 3-carboxy-cis,cis-muconate cycloisomerase: KBK07_18680.
* 2-Carboxy-2,5-dihydro-5-oxofuran-2-acetate <=> 2-Oxo-2,3-dihydrofuran-5-acetate. 2-Carboxy-2,5-dihydro-5-oxofuran-2-acetate <=> 2-Oxo-2,3-dihydrofuran-5-acetate + CO2 (R03470, EC 4.1.1.44). Catalysed by 4-carboxymuconolactone decarboxylase: KBK07_08940, KBK07_08945, KBK07_17975, pcaC (KBK07_18660).
* (2E)-5-Methylhexa-2,4-dienoyl-CoA <=> 3-Hydroxy-5-methylhex-4-enoyl-CoA. (2E)-5-Methylhexa-2,4-dienoyl-CoA + H2O <=> 3-Hydroxy-5-methylhex-4-enoyl-CoA (R08093, EC 4.2.1.17). Catalysed by 3-hydroxyacyl-CoA dehydrogenase / enoyl-CoA hydratase / 3-hydroxybutyryl-CoA epimerase: KBK07_10665.
* 3-Hydroxy-5-methylhex-4-enoyl-CoA <=> 5-Methyl-3-oxo-4-hexenoyl-CoA. 3-Hydroxy-5-methylhex-4-enoyl-CoA + NAD+ <=> 5-Methyl-3-oxo-4-hexenoyl-CoA + NADH + H+ (R08094, EC 1.1.1.35). Catalysed by 3-hydroxyacyl-CoA dehydrogenase / enoyl-CoA hydratase / 3-hydroxybutyryl-CoA epimerase: KBK07_10665.
* O-Phospho-L-serine <=> 3-Phosphonooxypyruvate. O-Phospho-L-serine + 2-Oxoglutarate <=> 3-Phosphonooxypyruvate + L-Glutamate (R04173, EC 2.6.1.52). Catalysed by phosphoserine aminotransferase: KBK07_14760.
* 2,3,4,5-Tetrahydrodipicolinate <=> (2S,4S)-4-Hydroxy-2,3,4,5-tetrahydrodipicolinate. 2,3,4,5-Tetrahydrodipicolinate + NAD+ + H2O <=> (2S,4S)-4-Hydroxy-2,3,4,5-tetrahydrodipicolinate + NADH + H+ (R04198, EC 1.17.1.8). Catalysed by 4-hydroxy-tetrahydrodipicolinate reductase: KBK07_00100.
* 2,3,4,5-Tetrahydrodipicolinate <=> (2S,4S)-4-Hydroxy-2,3,4,5-tetrahydrodipicolinate. 2,3,4,5-Tetrahydrodipicolinate + NADP+ + H2O <=> (2S,4S)-4-Hydroxy-2,3,4,5-tetrahydrodipicolinate + NADPH + H+ (R04199, EC 1.17.1.8). Catalysed by 4-hydroxy-tetrahydrodipicolinate reductase: KBK07_00100.
* Protoanemonin <=> cis-Acetylacrylate. Protoanemonin + H2O <=> cis-Acetylacrylate (R05510, EC 3.1.1.45). Catalysed by carboxymethylenebutenolidase: KBK07_10590.
* 2,3,4,5-Tetrahydrodipicolinate <=> N-Succinyl-2-L-amino-6-oxoheptanedioate. Succinyl-CoA + 2,3,4,5-Tetrahydrodipicolinate + H2O <=> CoA + N-Succinyl-2-L-amino-6-oxoheptanedioate (R04365, EC 2.3.1.117). Catalysed by 2,3,4,5-tetrahydropyridine-2,6-dicarboxylate N-succinyltransferase: dapD (KBK07_15680).
* N-Succinyl-LL-2,6-diaminoheptanedioate <=> N-Succinyl-2-L-amino-6-oxoheptanedioate. N-Succinyl-LL-2,6-diaminoheptanedioate + 2-Oxoglutarate <=> N-Succinyl-2-L-amino-6-oxoheptanedioate + L-Glutamate (R04475, EC 2.6.1.17). Catalysed by acetylornithine/N-succinyldiaminopimelate aminotransferase: KBK07_10975.
* cis-4-Carboxymethylenebut-2-en-4-olide <=> 2-Maleylacetate. cis-4-Carboxymethylenebut-2-en-4-olide + H2O <=> 2-Maleylacetate (R03893, EC 3.1.1.45). Catalysed by carboxymethylenebutenolidase: KBK07_10590.
* 3-Sulfocatechol <=> 2-Hydroxymuconate. 3-Sulfocatechol + Oxygen + H2O <=> 2-Hydroxymuconate + Sulfite (R07795, EC 1.13.11.2). Catalysed by catechol 2,3-dioxygenase: KBK07_01570.
* Ethanol <=> Acetaldehyde. Ethanol + 2 Ferricytochrome c <=> 2 Ferrocytochrome c + Acetaldehyde + 2 H+ (R05198, EC 1.1.2.8). Catalysed by alcohol dehydrogenase (cytochrome c): KBK07_10865.
* 2-Chloroethanol <=> Chloroacetaldehyde. 2-Chloroethanol + 2 Ferricytochrome c <=> Chloroacetaldehyde + 2 Ferrocytochrome c + 2 H+ (R05285, EC 1.1.2.8). Catalysed by alcohol dehydrogenase (cytochrome c): KBK07_10865.
* Chloroacetaldehyde <=> Chloroacetic acid. Chloroacetaldehyde + NAD+ + H2O <=> Chloroacetic acid + NADH + H+ (R05286, EC 1.2.1.3). Catalysed by aldehyde dehydrogenase (NAD+): KBK07_10185, KBK07_14035, KBK07_14625.
* Chloroacetic acid <=> Glycolate. Chloroacetic acid + H2O <=> Glycolate + Hydrochloric acid (R05287, EC 3.8.1.2, 3.8.1.3). Catalysed by 2-haloacid dehalogenase: KBK07_03200, KBK07_07270; haloacetate dehalogenase: KBK07_00075.
* trans-3-Chloro-2-propene-1-ol <=> trans-3-Chloroallyl aldehyde. trans-3-Chloro-2-propene-1-ol + NAD+ <=> trans-3-Chloroallyl aldehyde + NADH + H+ (R05233, EC 1.1.1.1). Catalysed by S-(hydroxymethyl)glutathione dehydrogenase / alcohol dehydrogenase: KBK07_11830.
* trans-3-Chloroallyl aldehyde <=> trans-3-Chloroacrylic acid. trans-3-Chloroallyl aldehyde + H2O <=> trans-3-Chloroacrylic acid + 2 H+ (R05237, EC 1.2.1.3). Catalysed by aldehyde dehydrogenase (NAD+): KBK07_10185, KBK07_14035, KBK07_14625.
* cis-3-Chloro-2-propene-1-ol <=> cis-3-Chloroallyl aldehyde. cis-3-Chloro-2-propene-1-ol + NAD+ <=> cis-3-Chloroallyl aldehyde + NADH + H+ (R05234, EC 1.1.1.1). Catalysed by S-(hydroxymethyl)glutathione dehydrogenase / alcohol dehydrogenase: KBK07_11830.
* cis-3-Chloroallyl aldehyde <=> cis-3-Chloroacrylic acid. cis-3-Chloroallyl aldehyde + H2O <=> cis-3-Chloroacrylic acid + 2 H+ (R05238, EC 1.2.1.3). Catalysed by aldehyde dehydrogenase (NAD+): KBK07_10185, KBK07_14035, KBK07_14625.
* 3-Vinylcatechol <=> 2-Hydroxy-6-oxoocta-2,4,7-trienoate. 3-Vinylcatechol + Oxygen <=> 2-Hydroxy-6-oxoocta-2,4,7-trienoate (R05404, EC 1.13.11.2). Catalysed by catechol 2,3-dioxygenase: KBK07_01570.
* 3-(3-Hydroxyphenyl)propanoic acid <=> 3-(2,3-Dihydroxyphenyl)propanoate. 3-(3-Hydroxyphenyl)propanoic acid + Oxygen + NADH + H+ <=> 3-(2,3-Dihydroxyphenyl)propanoate + H2O + NAD+ (R06786, EC 1.14.13.127). Catalysed by 3-(3-hydroxy-phenyl)propionate hydroxylase: KBK07_17000.
* Phenylpropanoate <=> cis-3-(Carboxy-ethyl)-3,5-cyclo-hexadiene-1,2-diol. Phenylpropanoate + Oxygen + NADH + H+ <=> cis-3-(Carboxy-ethyl)-3,5-cyclo-hexadiene-1,2-diol + NAD+ (R06782, EC 1.14.12.19). Catalysed by 3-phenylpropionate/trans-cinnamate dioxygenase ferredoxin reductase component: KBK07_11980.
* 4-Chlorocatechol <=> 5-Chloro-2-hydroxymuconic semialdehyde. 4-Chlorocatechol + Oxygen <=> 5-Chloro-2-hydroxymuconic semialdehyde (R05406, EC 1.13.11.2). Catalysed by catechol 2,3-dioxygenase: KBK07_01570.
* cis-2-Chloro-4-carboxymethylenebut-2-en-1,4-olide <=> 2-Chloromaleylacetate. cis-2-Chloro-4-carboxymethylenebut-2-en-1,4-olide + H2O <=> 2-Chloromaleylacetate (R05511, EC 3.1.1.45). Catalysed by carboxymethylenebutenolidase: KBK07_10590.
* trans-4-Carboxymethylenebut-2-en-4-olide <=> 2-Maleylacetate. trans-4-Carboxymethylenebut-2-en-4-olide + H2O <=> 2-Maleylacetate (R06838, EC 3.1.1.45). Catalysed by carboxymethylenebutenolidase: KBK07_10590.
* Urea-1-carboxylate <=> CO2. Urea-1-carboxylate + H2O <=> 2 CO2 + 2 Ammonia (R00005, EC 3.5.1.54). Catalysed by allophanate hydrolase: KBK07_11745.
* D-Mannonate <=> 2-Dehydro-3-deoxy-D-gluconate. D-Mannonate <=> 2-Dehydro-3-deoxy-D-gluconate + H2O (R05606, EC 4.2.1.8). Catalysed by mannonate dehydratase: uxuA (KBK07_13750).
* (4S,7R)-4-Isopropenyl-7-methyl-2-oxo-oxepanone <=> (3S)-6-Hydroxy-3-isopropenyl-heptanoate. (4S,7R)-4-Isopropenyl-7-methyl-2-oxo-oxepanone + H2O <=> (3S)-6-Hydroxy-3-isopropenyl-heptanoate (R06392, EC 3.1.1.83). Catalysed by epsilon-lactone hydrolase: KBK07_13675, KBK07_13890.
* 2,5-Dichloro-carboxymethylenebut-2-en-4-olide <=> 2,5-Dichloro-4-oxohex-2-enedioate. 2,5-Dichloro-carboxymethylenebut-2-en-4-olide + H2O <=> 2,5-Dichloro-4-oxohex-2-enedioate (R06835, EC 3.1.1.45). Catalysed by carboxymethylenebutenolidase: KBK07_10590.
* 1-Hydroxymethylnaphthalene <=> 1-Naphthaldehyde. 1-Hydroxymethylnaphthalene + NAD+ <=> 1-Naphthaldehyde + NADH + H+ (R06917, EC 1.1.1.1). Catalysed by S-(hydroxymethyl)glutathione dehydrogenase / alcohol dehydrogenase: KBK07_11830.
* (2-Naphthyl)methanol <=> 2-Naphthaldehyde. (2-Naphthyl)methanol + NAD+ <=> 2-Naphthaldehyde + NADH + H+ (R06927, EC 1.1.1.1). Catalysed by S-(hydroxymethyl)glutathione dehydrogenase / alcohol dehydrogenase: KBK07_11830.
* 2-Phenylacetamide <=> Phenylacetic acid. 2-Phenylacetamide + H2O <=> Phenylacetic acid + Ammonia (R02540, EC 3.5.1.4). Catalysed by amidase: KBK07_04265, KBK07_05650.
* Phenylacetonitrile <=> Phenylacetic acid. Phenylacetonitrile + 2 H2O <=> Phenylacetic acid + Ammonia (R07855, EC 3.5.5.1). Catalysed by nitrilase: KBK07_17290.
* Benzonitrile <=> Benzoate. Benzonitrile + 2 H2O <=> Benzoate + Ammonia (R05591, EC 3.5.5.1). Catalysed by nitrilase: KBK07_17290.
* Benzamide <=> Benzoate. Benzamide + H2O <=> Benzoate + Ammonia (R05590, EC 3.5.1.4). Catalysed by amidase: KBK07_04265, KBK07_05650.
* Trinitrotoluene <=> 4-Hydroxylamino-2,6-dinitrotoluene. Trinitrotoluene + 2 NADPH + 2 H+ <=> 4-Hydroxylamino-2,6-dinitrotoluene + 2 NADP+ + H2O (R08014, EC 1.-.-.-). Catalysed by N-ethylmaleimide reductase: KBK07_05875.
* Trinitrotoluene <=> 4-Hydroxylamino-2,6-dinitrotoluene. Trinitrotoluene + 2 NADH + 2 H+ <=> 4-Hydroxylamino-2,6-dinitrotoluene + 2 NAD+ + H2O (R08017, EC 1.-.-.-). Catalysed by N-ethylmaleimide reductase: KBK07_05875.
* Trinitrotoluene <=> 2-Hydroxylamino-4,6-dinitrotoluene. Trinitrotoluene + 2 NADH + 2 H+ <=> 2-Hydroxylamino-4,6-dinitrotoluene + 2 NAD+ + H2O (R08042, EC 1.-.-.-). Catalysed by N-ethylmaleimide reductase: KBK07_05875.
* 5-Fluoromuconolactone <=> 2-Maleylacetate. 5-Fluoromuconolactone + H2O <=> 2-Maleylacetate + Hydrofluoric acid (R08120, EC 3.1.1.45). Catalysed by carboxymethylenebutenolidase: KBK07_10590.
* 4-Fluoromuconolactone <=> 2-Maleylacetate. 4-Fluoromuconolactone + H2O <=> 2-Maleylacetate + Hydrofluoric acid (R08121, EC 3.1.1.45). Catalysed by carboxymethylenebutenolidase: KBK07_10590.
* L-Fucose <=> L-Fucono-1,5-lactone. L-Fucose + NAD+ <=> L-Fucono-1,5-lactone + NADH + H+ (R08926, EC 1.1.1.122). Catalysed by D-threo-aldose 1-dehydrogenase: KBK07_13495.
* L-Fucono-1,5-lactone <=> L-Fuconate. L-Fucono-1,5-lactone + H2O <=> L-Fuconate (R10689, EC 3.1.1.120). Catalysed by L-fucono-1,5-lactonase: KBK07_16925.
* 2-Dehydro-3-deoxy-L-fuconate <=> 2,4-Diketo-3-deoxy-L-fuconate. 2-Dehydro-3-deoxy-L-fuconate + NAD+ <=> 2,4-Diketo-3-deoxy-L-fuconate + NADH + H+ (R10690, EC 1.1.1.434). Catalysed by 2-dehydro-3-deoxy-L-fuconate 4-dehydrogenase: KBK07_05265.
* 2,3,5-Trichlorodienelactone <=> 2,3,5-Trichloromaleylacetate. 2,3,5-Trichlorodienelactone + H2O <=> 2,3,5-Trichloromaleylacetate (R09136, EC 3.1.1.45). Catalysed by carboxymethylenebutenolidase: KBK07_10590.
* 3-Chloro-2-methyldienelactone <=> 3-Chloro-2-methylmaleylacetate. 3-Chloro-2-methyldienelactone + H2O <=> 3-Chloro-2-methylmaleylacetate (R09220, EC 3.1.1.45). Catalysed by carboxymethylenebutenolidase: KBK07_10590.
* 2-Chloro-5-methyl-cis-dienelactone <=> 2-Chloro-5-methylmaleylacetate. 2-Chloro-5-methyl-cis-dienelactone + H2O <=> 2-Chloro-5-methylmaleylacetate (R09222, EC 3.1.1.45). Catalysed by carboxymethylenebutenolidase: KBK07_10590.
* 1D-chiro-Inositol <=> 1-Keto-D-chiro-inositol. 1D-chiro-Inositol + NAD+ <=> 1-Keto-D-chiro-inositol + NADH + H+ (R09951, EC 1.1.1.369). Catalysed by myo-inositol 2-dehydrogenase / D-chiro-inositol 1-dehydrogenase: iolG, KBK07_09310.

[Other genes on the map]
* kduI (KBK07_13765): 5-dehydro-4-deoxy-D-glucuronate isomerase [K01815; EC 5.3.1.17]
* KBK07_13500: RbsD/FucU family protein [K02431; EC 5.1.3.29]
* KBK07_03990: 2Fe-2S iron-sulfur cluster binding domain-containing protein [K04755]
* KBK07_00435: cupin domain-containing protein [K26933; EC 4.2.99.25]
* KBK07_18675: 3-keto-5-aminohexanoate cleavage protein [K27848; EC 2.3.1.318]

[Modules complete in this genome]
* Pentose phosphate pathway (Pentose phosphate cycle) (M00004)
* Pentose phosphate pathway, oxidative phase, glucose-6P => ribulose-5P (M00006)
* Pentose phosphate pathway, non-oxidative phase, fructose-6P => ribose-5P (M00007)
* Entner-Doudoroff pathway, glucose-6P => glyceraldehyde-3P + pyruvate (M00008)
* Ethylmalonyl pathway (M00373)
* Assimilatory nitrate reduction, nitrate => ammonia (M00531)
* Sulfur oxidation, SOX system, thiosulfate => sulfate (M00595)
* Phosphate acetyltransferase-acetate kinase pathway, acetyl-CoA => acetate (M00579)
* CAM (Crassulacean acid metabolism), light (M00169)

[Related pathways]
* Glycolysis / Gluconeogenesis; Citrate cycle (TCA cycle); Pentose phosphate pathway; Fructose and mannose metabolism; Ascorbate and aldarate metabolism; Purine metabolism; Glycine, serine and threonine metabolism; Lysine biosynthesis; Lysine degradation; Tyrosine metabolism; Phenylalanine metabolism; Chlorocyclohexane and chlorobenzene degradation; Benzoate degradation; Fluorobenzoate degradation; Phosphonate and phosphinate metabolism; Inositol phosphate metabolism; Pyruvate metabolism; Xylene degradation; Toluene degradation; Chloroalkane and chloroalkene degradation; Naphthalene degradation; Aminobenzoate degradation; Glyoxylate and dicarboxylate metabolism; Nitrotoluene degradation; Styrene degradation; Methane metabolism; Carbon fixation by Calvin cycle; Other carbon fixation pathways; Vitamin B6 metabolism; Nicotinate and nicotinamide metabolism; Atrazine degradation; Limonene degradation; Pinene, camphor and geraniol degradation; Nitrogen metabolism; Sulfur metabolism; Caprolactam degradation
